Glyoxylate and dicarboxylate metabolism in an organism or community that the file does not name
Subsystem of iABA974 (AzizBenA/iABA974_SoF1_GEM), a genome-scale metabolic model of an organism or community that the file does not name. It holds 7 reactions and 12 genes.
The model file names no subsystems; reactions are grouped by the subsystem or pathway that their identifiers have in BiGG, VMH, KEGG or MetaCyc, so a group may be only a fragment of its pathway.

1. 2-dehydro-3-deoxy-phosphogluconate aldolase, EC 4.1.3.16, 4.1.3.42
   4 Hydroxy 2 oxoglutarate <-> Glyoxylate + Pyruvate  (cytosol)

2. Glyoxylate oxidase
   Glyoxylate + H2O + NAD+ -> 2 H+ + NADH + Oxalate  (cytosol)
   Genes: AAFOLC_08760

3. Glyoxylate dehydrogenase, EC 1.2.3.5
   Glyoxylate + H2O + O2 -> Hydrogen peroxide + H+ + Oxalate  (cytosol)
   Genes: AAFOLC_17260

4. Serine-glyoxilate aminotransferase, EC 2.6.1.45
   Glyoxylate + L-Serine <-> Glycine + Hydroxypyruvate  (cytosol)
   Genes: AAFOLC_20155

5. Glycolate oxidase, EC 1.1.3.15
   Glycolate + O2 -> Glyoxylate + Hydrogen peroxide  (cytosol)
   Genes: AAFOLC_20160 or (AAFOLC_04110 and AAFOLC_04115 and AAFOLC_04120)

6. (3R)-3-Hydroxybutanoyl-CoA hydro-lyase, EC 4.2.1.55
   (R)-3-Hydroxybutyryl-CoA <-> Crotonoyl-CoA + H2O  (cytosol)
   Genes: AAFOLC_08330 or AAFOLC_13640 or AAFOLC_14765 or AAFOLC_17620

7. Tartronate semialdehyde reductase (NADP)
   2-Hydroxy-3-oxopropanoate + H+ + NADPH -> (R)-Glycerate + NADP+  (cytosol)
   Genes: AAFOLC_22470